One subsystem of KBase model GCF_000732925.1, a genome-scale metabolic model of Amycolatopsis japonica: 17 reactions and 36 genes.
The model file names no subsystems; reactions are grouped by the subsystem or pathway that their identifiers have in BiGG, VMH, KEGG or MetaCyc, so a group may be only a fragment of its pathway.

1. (S)-1-pyrroline-5-carboxylate:NAD+ oxidoreductase, EC 1.5.1.12
   2 H2O + NAD + 1-Pyrroline-5-carboxylate <=> NADH + L-Glutamate + H+  (cytosol)
   Genes: pruA [AJAP_RS25240]

2. L-glutamine:D-fructose-6-phosphate isomerase (deaminating), EC 2.6.1.16
   L-Glutamine + D-fructose-6-phosphate <=> L-Glutamate + D-Glucosamine phosphate  (cytosol)
   Genes: glmS [AJAP_RS13005] and glmS [AJAP_RS35540]

3. L-Glutamate:NAD+ oxidoreductase (deaminating), EC 1.4.1.2, 1.4.1.3, 1.4.1.4
   H2O + NAD + L-Glutamate <=> NADH + NH3 + 2-Oxoglutarate + H+  (cytosol)
   Genes: AJAP_RS29570 or AJAP_RS20145

4. 4-Aminobutanoate:2-oxoglutarate aminotransferase, EC 2.6.1.19
   2-Oxoglutarate + GABA <=> L-Glutamate + 4-Oxobutanoate  (cytosol)
   Genes: gabT [AJAP_RS33165] and AJAP_RS05515

5. L-Glutamate:ammonia ligase (ADP-forming), EC 6.3.1.2
   ATP + NH3 + L-Glutamate => ADP + Phosphate + L-Glutamine + H+  (cytosol)
   Genes: glnA [AJAP_RS33045] and glnA [AJAP_RS32990]

6. L-aspartate:L-glutamine amido-ligase (AMP-forming), EC 6.3.5.4
   H2O + ATP + L-Aspartate + L-Glutamine => PPi + AMP + L-Glutamate + 2 H+ + L-Asparagine  (cytosol)
   Genes: asnB [AJAP_RS10670] and asnB [AJAP_RS22280] and asnB [AJAP_RS36365] and asnB [AJAP_RS09420]

7. L-Glutamate:NADP+ oxidoreductase (deaminating), EC 1.4.1.3, 1.4.1.4
   H2O + NADP + L-Glutamate <=> NADPH + NH3 + 2-Oxoglutarate + H+  (cytosol)
   Genes: AJAP_RS20145

8. L-Aspartate:2-oxoglutarate aminotransferase, EC 2.6.1.1
   2-Oxoglutarate + L-Aspartate <=> L-Glutamate + Oxaloacetate  (cytosol)
   Genes: pdxR [AJAP_RS11580] and yczR [AJAP_RS36985] and pdxR [AJAP_RS32385] and pdxR [AJAP_RS15690] and AJAP_RS19190 and pdxR [AJAP_RS07580] and abc-f [AJAP_RS19575] and AJAP_RS36060 and AJAP_RS23720 and AJAP_RS36970 and pdxR [AJAP_RS09990] and AJAP_RS18150 and AJAP_RS09070

9. L-glutamate 1-carboxy-lyase (4-aminobutanoate-forming), EC 4.1.1.15
   L-Glutamate + H+ => CO2 + GABA  (cytosol)
   Genes: AJAP_RS39295

10. L-Glutamate:NADP+ oxidoreductase (transaminating), EC 1.4.1.13
   NADP + 2 L-Glutamate <=> NADPH + 2-Oxoglutarate + L-Glutamine + H+  (cytosol)
   Genes: AJAP_RS30555 and gltB [AJAP_RS11225] and gltB [AJAP_RS30550] and AJAP_RS11230

11. L-Glutamine amidohydrolase, EC 3.5.1.2, 3.5.1.38, 6.3.5.4
   H2O + L-Glutamine => NH3 + L-Glutamate  (cytosol)
   Genes: AJAP_RS13340 or AJAP_RS33075

12. L-Asparagine amidohydrolase, EC 3.5.1.1, 3.5.1.38
   H2O + L-Asparagine => NH3 + L-Aspartate  (cytosol)
   Genes: AJAP_RS08630

13. L-Aspartic acid:oxygen oxidoreductase (deaminating), EC 1.4.3.16, 1.4.3.2
   H2O + O2 + L-Aspartate => NH3 + H2O2 + Oxaloacetate  (cytosol)
   Genes: AJAP_RS10840

14. L-Citrulline:L-aspartate ligase (AMP-forming), EC 6.3.4.5
   ATP + L-Aspartate + Citrulline <=> PPi + AMP + 2 H+ + L-Argininosuccinate  (cytosol)
   Genes: argG [AJAP_RS28335] and AJAP_RS14070

15. 2-(Nomega-L-arginino)succinate arginine-lyase (fumarate-forming), EC 4.3.2.1
   L-Argininosuccinate <=> L-Arginine + Fumarate  (cytosol)
   Genes: argH [AJAP_RS14075] and AJAP_RS22565 and AJAP_RS23280 and AJAP_RS05800 and AJAP_RS22570

16. L-Aspartate ammonia-lyase, EC 3.5.1.38, 4.3.1.1
   L-Aspartate <=> NH3 + Fumarate  (cytosol)
   Genes: aspA [AJAP_RS10425] and AJAP_RS26615

17. L-Alanine:NAD+ oxidoreductase (deaminating), EC 1.4.1.1
   H2O + NAD + L-Alanine <=> NADH + NH3 + Pyruvate + H+  (cytosol)
   Genes: ald [AJAP_RS05315] and ald [AJAP_RS15685] and AJAP_RS28285

Genes: AJAP_RS10840, asnB, argH, AJAP_RS22565, AJAP_RS23280, AJAP_RS05800, AJAP_RS22570, glmS, pruA, AJAP_RS29570, AJAP_RS20145, gabT, AJAP_RS05515, glnA, AJAP_RS13340, AJAP_RS33075, ald, AJAP_RS28285, pdxR, yczR, AJAP_RS19190, abc-f, AJAP_RS36060, AJAP_RS23720, AJAP_RS36970, AJAP_RS18150, AJAP_RS09070, AJAP_RS39295, argG, AJAP_RS14070, AJAP_RS30555, gltB, AJAP_RS11230, AJAP_RS08630, aspA, AJAP_RS26615

Subsystem: Alanine, aspartate and glutamate metabolism